One subsystem of SRR9220259.asm1 (Gibbons-Lab/2021_microbiome_course_data), a genome-scale metabolic model of an organism or community that the file does not name: 7 reactions and 15 genes.
The model file names no subsystems; reactions are grouped by the subsystem or pathway that their identifiers have in BiGG, VMH, KEGG or MetaCyc, so a group may be only a fragment of its pathway.

1. CHOLD3
   Choline + NADP+ => Betaine aldehyde + H+ + NADPH  (cytosol)
   Genes: k141_13_48 or k141_192_11

2. Betaine-aldehyde dehydrogenase, EC 1.2.1.8
   Betaine aldehyde + H2O + NAD+ => Glycine betaine + 2 H+ + NADH  (cytosol)
   Genes: k141_132_16 or k141_216_51 or k141_3_33 or k141_41_54

3. DABAAT, EC 2.6.1.76
   L-2,4-Diaminobutanoate + 2-Oxoglutarate + H+ => L-Aspartate 4-semialdehyde + L-Glutamate  (cytosol)
   Genes: k141_52_6

4. Glycine-cleavage complex, EC 1.4.4.2
   Glycine + H+ + Lipoylprotein S2X => S Aminomethyldihydrolipoylprotein CH6NS2X + CO2  (cytosol)
   Genes: k141_75_23 or (k141_75_21 and k141_75_23) or (k141_75_22 and k141_75_23) or (k141_203_21 and k141_75_22 and k141_75_23)

5. 2-Oxobutanoate dehydrogenase, cytosolic
   2-Oxobutanoate + CoA + NAD+ => CO2 + NADH + Propanoyl-CoA  (cytosol)
   Genes: (k141_203_21 and k141_203_22) or (k141_203_22 and k141_215_3)

6. Serine racemase, EC 5.1.1.10, 5.1.1.18
   L-Serine <=> D-Serine  (cytosol)
   Genes: k141_57_20

7. L-serine ammonia-lyase, EC 4.3.1.15, 4.3.1.17, 4.3.1.19
   L-Serine => H+ + Ammonia + Pyruvate  (cytosol)
   Genes: k141_78_8

Genes: k141_132_16, k141_216_51, k141_3_33, k141_41_54, k141_13_48, k141_192_11, k141_52_6, k141_75_23, k141_75_21, k141_75_22, k141_203_21, k141_203_22, k141_215_3, k141_57_20, k141_78_8

Subsystem: Glycine, serine and threonine metabolism